EMBL GEMs Mycobacterium komanii GPK 1020: Fatty acid activation
Organism: Mycobacterium komanii GPK 1020
6 reactions and 9 genes.
The model file names no subsystems; reactions are grouped by the subsystem or pathway that their identifiers have in BiGG, VMH, KEGG or MetaCyc, so a group may be only a fragment of its pathway.

1. Fatty acid  CoA ligase  hexadecanoate (FACOAL160), EC 6.2.1.3
   ATP + CoA + Hexadecanoate (n-C16:0) → AMP + Palmitoyl-CoA (n-C16:0CoA) + Diphosphate  (cytosol)
   Genes: WP_090273727.1 or WP_090274137.1 or WP_090274545.1 or WP_090275754.1 or WP_090275964.1 or WP_090277257.1 or WP_090279007.1 or WP_090279772.1

2. Fatty acid  CoA ligase  hexadecenoate (FACOAL161)
   ATP + CoA + Hexadecenoate (n-C16:1) → AMP + Hexadecenoyl-CoA (n-C16:1CoA) + Diphosphate  (cytosol)
   Genes: WP_090274545.1 or WP_090275754.1 or WP_090275964.1 or WP_090279772.1

3. Fatty acid  CoA ligase  octadecanoate (FACOAL180), EC 6.2.1.3
   ATP + CoA + Octadecanoate (n-C18:0) → AMP + Diphosphate + Stearoyl-CoA (n-C18:0CoA)  (cytosol)
   Genes: WP_090274545.1

4. Fatty acid  CoA ligase  octadecenoate (FACOAL181)
   ATP + CoA + Octadecenoate (n-C18:1) → AMP + Octadecenoyl-CoA (n-C18:1CoA) + Diphosphate  (cytosol)
   Genes: WP_090274545.1 or WP_090274921.1 or WP_090275754.1 or WP_090275964.1 or WP_090279772.1

5. Fatty-acid--CoA ligase (FACOAL200)
   ATP + CoA + Arachidic acid → AMP + Diphosphate + Arachidyl coenzyme A  (cytosol)
   Genes: WP_090274545.1

6. Fatty-acid--CoA ligase (octanoate) (FACOAL80), EC 6.2.1.3
   ATP + CoA + Octanoate (n-C8:0) → AMP + Octanoyl-CoA (n-C8:0CoA) + Diphosphate  (cytosol)
   Genes: WP_090274545.1 or WP_090279007.1

Genes: WP_090273727.1, WP_090274137.1, WP_090274545.1, WP_090275754.1, WP_090275964.1, WP_090277257.1, WP_090279007.1, WP_090279772.1, WP_090274921.1